Starch and sucrose metabolism in Staphylococcus cohnii
Subsystem of 29382.24 (emmamglass/PATHGENN), a genome-scale metabolic model of Staphylococcus cohnii. It holds 12 reactions and 15 genes.
The model file names no subsystems; reactions are grouped by the subsystem or pathway that their identifiers have in BiGG, VMH, KEGG or MetaCyc, so a group may be only a fragment of its pathway.
The model names genes by KEGG entries, such as noa:BKM31_32915. These are probably homologs, not this organism's own genes.

reaction | equation | compartment | EC | gene rule | PMID
rxn06403_c: D-Glucoside glucohydrolase | D-Glucoside + H2O <-> D-Glucose + ROH | cytosol | 3.2.1.21 | noa:BKM31_32915 | -
rxn33580_c: Cellobiose Glucohydrolase | CELB + H2O <-> 2 beta-D-Glucose | cytosol | 3.2.1.21 | noa:BKM31_32915 | -
rxn28256_c: R06088 | Sucrose + H2O <-> FRUCTOSE + ALPHA-D-GLUCOSE | cytosol | 3.2.1.20, 3.2.1.26, 3.2.1.48 | scoh:BZ166_08680 or lan:Lacal_0669 or laci:CW733_16145 or dco:SAMEA4475696_1400 or scoh:BZ166_10830 | -
rxn15075_c: Maltose-6'-phosphate 6-phosphoglucohydrolase | maltose-6-phosphate + H2O <-> ALPHA-D-GLUCOSE + 6-O-phosphonato-alpha-D-glucopyranose | cytosol | 3.2.1.122 | elp:P12B_c3817 | -
rxn15073_c: Alpha,Alpha-Trehalose-6-Phosphate Phosphoglucohydrolase | Trehalose 6-phosphate + H2O <-> ALPHA-D-GLUCOSE + 6-O-phosphonato-alpha-D-glucopyranose | cytosol | 3.2.1.122 | elp:P12B_c3817 or scoh:BZ166_03440 | -
rxn32595_c: maltose glucohydrolase | Maltose + H2O <-> 2 ALPHA-D-GLUCOSE | cytosol | 3.2.1.20 | lan:Lacal_0669 or laci:CW733_16145 or dco:SAMEA4475696_1400 or scoh:BZ166_10830 | -
rxn38344_c: Hexokinase | ATP + FRUCTOSE <-> ADP + H+ + 6-O-phosphonato-beta-D-fructofuranose | cytosol | 2.7.1.1, 2.7.1.4 | scoh:BZ166_08685 | -
rxn01967_c: beta-D-Glucose 1-phosphate 1,6-phosphomutase | beta-D-Glucose 1-phosphate <-> beta-D-Glucose 6-phosphate | cytosol | 5.4.2.6 | pbw:D172_005290 | -
rxn11965_c: rxn11965 | TRHL + Protein N-pros-phosphohistidine <-> Trehalose 6-phosphate + Protein histidine | cytosol | 2.7.1.69 | scoh:BZ166_11180 or snl:BJD96_12765 | -
rxn15449_c: Protein-N(pai)-phosphohistidine:sugar N(pai)-phosphotransferase | Maltose + Protein N-pros-phosphohistidine <-> maltose-6-phosphate + Protein histidine | cytosol | 2.7.1.69 | scoh:BZ166_11180 or snl:BJD96_01590 or snl:BJD96_03240 | -
rxn15604_c: R06212 | Sucrose + Protein N-pros-phosphohistidine <-> 6-Phosphosucrose + Protein histidine | cytosol | 2.7.1.69 | snl:BJD96_03295 | -
rxn30018_c: Beta-Fructofuranosidase | 6-Phosphosucrose + H2O <-> D-glucose-6-phosphate + D-Fructose | cytosol | 3.2.1.26 | scoh:BZ166_08680 | -